mit1002_rast_omegga.mdl.all_sequential_gf_bio1 (wosnat/alteromonas_curation_feb2025): Transport, extracellular
Organism: an organism or community that the file does not name
12 reactions and 5 genes.
The model file names no subsystems; reactions are grouped by the subsystem or pathway that their identifiers have in BiGG, VMH, KEGG or MetaCyc, so a group may be only a fragment of its pathway.

1. Transport of succinate, extracellular, EC 2.A.56.-.-
   Succinate [extracellular space] + H+ [extracellular space] <-> Succinate [cytosol] + H+ [cytosol]
   Genes: 2342_gene

2. Na+/Proline-L symporter
   L-Proline [extracellular space] + Na+ [extracellular space] <-> L-Proline [cytosol] + Na+ [cytosol]
   Genes: 1805_gene

3. Ammonia transport via diffusion
   NH3 [extracellular space] <-> NH3 [cytosol]
   Genes: 400_gene

4. Transport of deoxycytidine, extracellular
   H+ [extracellular space] + Deoxycytidine [extracellular space] <-> H+ [cytosol] + Deoxycytidine [cytosol]
   Genes: 3387_gene

5. choline transport via proton symport (periplasm)
   H+ [extracellular space] + Choline [extracellular space] <-> H+ [cytosol] + Choline [cytosol]
   Genes: 73_gene

6. acetate reversible transport via proton symport, EC 2.A.1.13.-
   Acetate [extracellular space] + H+ [extracellular space] <-> Acetate [cytosol] + H+ [cytosol]

7. O2 transport via diffusion
   O2 [extracellular space] -> O2 [cytosol]

8. h2s transport (periplasm)
   H2S [cytosol] <-> H2S [extracellular space]

9. Thiamine transporter
   H+ [extracellular space] + Thiamin [extracellular space] -> Thiamin [cytosol] + H+ [cytosol]

10. Cobalt-ABC transport
   H2O [cytosol] + ATP [cytosol] + Co2+ [extracellular space] -> ADP [cytosol] + Phosphate [cytosol] + H+ [cytosol] + Co2+ [cytosol]

11. L-alanine transport in via proton symport
   L-Alanine [extracellular space] + H+ [extracellular space] -> L-Alanine [cytosol] + H+ [cytosol]

12. Pantothenate reversible transport via proton symport
   H+ [extracellular space] + PAN [extracellular space] -> H+ [cytosol] + PAN [cytosol]

Genes: 2342_gene, 1805_gene, 400_gene, 3387_gene, 73_gene